One subsystem of AGORA2 Yersinia enterocolitica NFO, a genome-scale metabolic model of Yersinia enterocolitica NFO, version 2.01: 19 reactions and 28 genes.

reaction | equation | compartment | EC | gene rule | PMID
L-aspartate oxidase | L-aspartate + H2O + O2 => Hydrogen peroxide + Ammonium + Oxaloacetate | cytosol | 1.4.3.16 | WP_019083735.1 or NFO_RS20160 | -
L-aspartate oxidase | L-aspartate + Fumarate => H+ + Iminoaspartate + Succinate | cytosol | 1.4.3.16 | - | -
quinolinate synthase | Dihydroxyacetone phosphate + Iminoaspartate => 2 H2O + phosphate + quinolinate(2-) | cytosol | 4.1.99.- | WP_019081134.1 or NFO_RS15030 | -
Nicotinate-Nucleotide Diphosphorylase (Carboxylating) | 2 H+ + 5-Phospho-alpha-D-ribose 1-diphosphate + quinolinate(2-) => CO2 + Nicotinate D-ribonucleotide + Diphosphate | cytosol | 2.4.2.19 | NFO_RS10740 or WP_019081351.1 | -
Nicotinate-Nucleotide Adenylyltransferase | ATP + H+ + Nicotinate D-ribonucleotide => Deamino-NAD+ + Diphosphate | cytosol | 2.7.7.1, 2.7.7.18 | NFO_RS15545 or NFO_RS15545 | -
NAD synthase (nh3) | ATP + Deamino-NAD+ + Ammonium => AMP + H+ + NAD+ + Diphosphate | cytosol | 6.3.1.5, 6.3.5.1 | NFO_RS20020 or WP_019081846.1 | -
NAD Synthase (Glutamine-Hydrolysing) | ATP + Deamino-NAD+ + L-glutamine + H2O => AMP + L-glutamate + H+ + NAD+ + Diphosphate | cytosol | 6.3.5.1 | NFO_RS20020 or WP_019081846.1 | -
Nicotinate-nucleotide dimethylbenzimidazole phosphoribosyltransferase | 5,6-Dimethylbenzimidazole + Nicotinate D-ribonucleotide => N1-(5-Phospho-alpha-D-ribosyl)-5,6-dimethylbenzimidazole + H+ + Nicotinate | cytosol | 2.4.2.21 | NFO_RS13915 or WP_019080966.1 | -
NAPRTase | H+ + Nicotinate + 5-Phospho-alpha-D-ribose 1-diphosphate => Nicotinate D-ribonucleotide + Diphosphate | cytosol | 2.4.2.11 | NFO_RS06255 or WP_026017890.1 | -
Nicotinate D-Ribonucleotide Phosphohydrolase | H2O + Nicotinate D-ribonucleotide => Nicotinate D-ribonucleoside + phosphate | cytosol | 3.1.3.-, 3.1.3.5 | NFO_RS15135 or NFO_RS15970 | -
nucleotide phosphatase | H+ + Nicotinate + alpha-D-Ribose 1-phosphate <=> Nicotinate D-ribonucleoside + phosphate | cytosol | 2.4.2.1 | (NFO_RS11280 or NFO_RS03325) or (WP_005159070.1 or WP_019080963.1) | -
L-aspartate oxidase | L-aspartate + O2 => Hydrogen peroxide + H+ + Iminoaspartate | cytosol | 1.4.3.16 | WP_019083735.1 or NFO_RS20160 | -
NAD Kinase | ATP + NAD+ => ADP + H+ + NADP+ | cytosol | 2.7.1.23 | NFO_RS20200 | -
NAD kinase (dTTP) | dTTP + NAD+ => dTDP + H+ + NADP+ | cytosol | 2.7.1.23 | NFO_RS20200 | -
nicotinamide-nucleotide adenylyltransferase | ATP + H+ + NMN => NAD+ + Diphosphate | cytosol | 2.7.7.1, 2.7.7.18 | NFO_RS11260 or NFO_RS15545 | -
NMN phosphatase | ADP + H+ + NMN => ATP + N-Ribosylnicotinamide | cytosol | 3.1.3.2 | NFO_RS11260 or NFO_RS11110 | -
Purine-Nucleoside Phosphorylase | phosphate + N-Ribosylnicotinamide <=> H+ + Nicotinamide + alpha-D-Ribose 1-phosphate | cytosol | 2.4.2.-, 2.4.2.1 | (NFO_RS11280 or NFO_RS03325) or (WP_019080963.1 or WP_005159070.1) | -
nicotinamidase | H2O + Nicotinamide => Nicotinate + Ammonium | cytosol | 3.5.1.19 | NFO_RS04175 | -
NAD(P) transhydrogenase (B-specific) | NAD+ + NADPH <=> NADH + NADP+ | cytosol | 1.6.1.1 | (WP_005176056.1 or NFO_RS09125) or NFO_RS03295 or (NFO_RS03300 or WP_005169667.1) | -

Subsystem: NAD metabolism